Apro (TANG-Wentao/SRP_MetabolicModel): genome-scale metabolic model of an organism or community that the file does not name
File Apro.xml in the GitHub repository TANG-Wentao/SRP_MetabolicModel.

The model has 115 reactions, 108 metabolites and 94 genes. Metabolites by compartment: cytosol 91, extracellular space 17.
The model file names no subsystems; reactions are grouped by the subsystem or pathway that their identifiers have in BiGG, VMH, KEGG or MetaCyc, so a group may be only a fragment of its pathway.

Subsystems (reactions, genes):
- Exchange and demand reactions: 18, 0
- Glycolysis / Gluconeogenesis: 16, 20
- Methane metabolism: 11, 12
- Reactions with no subsystem: 8, 14
- Citrate cycle (TCA cycle): 8, 7
- Transport: 7, 12
- Pentose phosphate pathway: 6, 4
- Transport, extracellular: 4, 2
- Transport, Inner Membrane: 4, 0
- Purine metabolism: 3, 2
- Pyruvate metabolism: 3, 2
- Transport, Outer Membrane Porin: 3, 0
- Citric Acid Cycle: 2, 4
- Oxidative Phosphorylation: 2, 6
- (aminomethyl)phosphonate degradation: 1, 1
- Nicotinate and nicotinamide metabolism: 1, 1
- Nitrogen metabolism: 1, 0
- Phenylalanine metabolism: 1, 1
- Fatty Acid Degradation: 1, 2
- Glutathione metabolism: 1, 1
- Carbon fixation pathways in prokaryotes: 1, 3
- Glyoxylate and dicarboxylate metabolism: 1, 1
- Propanoate metabolism: 1, 2
- Glycerolipid metabolism: 1, 1
- Carbon fixation in photosynthetic organisms: 1, 0
- Lysine degradation: 1, 1
- Fatty acid elongation: 1, 1
- Riboflavin metabolism: 1, 2
- Inorganic Ion Transport and Metabolism: 1, 4
- Transport, Peroxisomal: 1, 0
- Transport, Mitochondrial: 1, 0
- mixed acid fermentation: 1, 1
- aerobic respiration I (cytochrome c): 1, 2
- ATP biosynthesis: 1, 3

Biomass reaction Biomass: 1.7867 Oxaloacetate + 0.129 Glyceraldehyde3-phosphate + 0.8977 ribose-5-phosphate + 0.205 D-glucose-6-phosphate + 0.0709 D-fructose-6-phosphate + 2.8328 Pyruvate + 1.8225 NADPH + 3.547 NAD + 1.0789 2-Oxoglutarate + 41.257 ATP + 3.7478 Acetyl-CoA + 0.8977 D-Erythrose4-phosphate + 1.496 3-Phosphoglycerate + 0.5191 Phosphoenolpyruvate => 3.547 NADH + 46.6265 H+ + 1.8225 NADP + 41.257 ADP + 41.257 Phosphate + Biomass + 41.257 H2O + 3.7478 CoA